Flagellar assembly - Vibrio cholerae O1 2010EL-1786
KEGG pathway vce02040
Organism: Vibrio cholerae O1 2010EL-1786 (Prokaryotes > Bacteria > other Gammaproteobacteria > Vibrio)
The steps and any description are KEGG's general ones. This genome's genes are matched to them by orthology.
Only part of this genome's gene assignments is listed here.
Class: Cellular Processes > Cell motility

Genes:
* flgA (Vch1786_I1696): flagellar basal body P-ring formation protein FlgA [K02386]
* flgB (Vch1786_I1693): flagellar basal-body rod protein FlgB [K02387]
* flgC (Vch1786_I1692): flagellar basal-body rod protein FlgC [K02388]
* flgD (Vch1786_I1691): flagellar basal-body rod modification protein FlgD [K02389]
* flgE (Vch1786_I1690): flagellar hook protein FlgE [K02390]
* flgF (Vch1786_I1689): flagellar basal-body rod protein FlgF [K02391]
* flgG (Vch1786_I1688): flagellar basal-body rod protein FlgG [K02392]
* flgH (Vch1786_I1687): flagellar L-ring protein FlgH [K02393]
* flgI (Vch1786_I1686): flagellar P-ring protein FlgI [K02394]
* flgJ (Vch1786_I1685): peptidoglycan hydrolase FlgJ [K02395]
* flgK (Vch1786_I1684): flagellar hook-associated protein 1 [K02396]
* flgL (Vch1786_I1683): flagellar hook-associated protein 3 FlgL [K02397]
* flgM (Vch1786_I1697): negative regulator of flagellin synthesis FlgM [K02398]
* flhA (Vch1786_I1562): flagellar biosynthesis protein FlhA [K02400]
* flhB (Vch1786_I1610): flagellar biosynthesis protein FlhB [K02401]
* fliA (Vch1786_I1559): RNA polymerase sigma factor FliA [K02405]
* flaB (Vch1786_I1633): flagellin [K02406]
* flaD (Vch1786_I1634): flagellin [K02406]
* fliD (Vch1786_I1631): flagellar hook-associated protein 2 [K02407]
* fliE (Vch1786_I1625): flagellar hook-basal body complex protein FliE [K02408]
* fliF (Vch1786_I1624): flagellar MS-ring protein [K02409]
* fliG (Vch1786_I1623): flagellar motor switch protein FliG [K02410]
* fliH (Vch1786_I1622): flagellar assembly protein H [K02411]
* fliI (Vch1786_I1621): flagellum-specific ATP synthase [K02412; EC 7.4.2.8]
* fliJ (Vch1786_I1620): flagellar protein FliJ [K02413]
* fliM (Vch1786_I1616): flagellar motor switch protein FliM [K02416]
* fliN (Vch1786_I1615): flagellar motor switch protein [K02417]
* fliO (Vch1786_I1614): flagellar protein FliO [K02418]
* fliP (Vch1786_I1613): flagellar biosynthesis protein FliP [K02419]
* fliQ (Vch1786_I1612): flagellar biosynthesis protein FliQ [K02420]
* fliR (Vch1786_I1611): flagellar biosynthesis protein FliR [K02421]
* fliS (Vch1786_I1629): flagellar secretion chaperone FliS [K02422]
* pomA (Vch1786_I0398): chemotaxis protein MotA [K02556]
* motB (Vch1786_I0399): chemotaxis protein MotB [K02557]
* rpoN (Vch1786_I2025): RNA polymerase sigma-54 factor [K03092]
* Vch1786_I1699: outer membrane protein FlgP [K09860]
* flrA (Vch1786_I1628): sigma-54 dependent transcriptional regulator, flagellar regulatory protein [K10941]
* flrC (Vch1786_I1626): two-component system, response regulator FlrC [K10943]
* Vch1786_I2096: sodium-type polar flagellar protein MotX [K21217]
* motY (Vch1786_I0513): sodium-type flagellar protein MotY [K21218]
* Vch1786_I1701: flagellar H-ring protein FlgT [K24343]
* Vch1786_I1700: flagellar H-ring protein FlgO [K24344]
